Transport in Cutibacterium acnes SK137
Subsystem of 553199.9 (emmamglass/Bacterial_Pathogens_GENRE_Database), a genome-scale metabolic model of Cutibacterium acnes SK137. It holds 34 reactions.
The model file names no subsystems; reactions are grouped by the subsystem or pathway that their identifiers have in BiGG, VMH, KEGG or MetaCyc, so a group may be only a fragment of its pathway.

- K+ [extracellular] <-> K+ [cytosol]. Potassium uptake (EC 1.A.1.-.-), no gene assigned.
- 2 H+ [extracellular] + Mg [extracellular] <-> 2 H+ [cytosol] + Mg [cytosol]. magnesium (Mg+2) transport in/out via proton antiport (periplasm), no gene assigned.
- Mg [extracellular] <-> Mg [cytosol]. magnesium (Mg+2) transport via diffusion (extracellular to periplasm) (EC 1.A.35.-.-), no gene assigned.
- TPP [extracellular] <-> TPP [cytosol]. thiamin diphosphate transport, no gene assigned.
- methymenaquinol 7 [extracellular] + 2 Co3+ [extracellular] <-> methylmenaquinone 7 [cytosol] + 2 H+ [cytosol] + 2 Co2+ [cytosol]. Co(III) Reductase: S. oneidensis, no gene assigned.
- H+ [extracellular] + Co2+ [extracellular] <-> H+ [cytosol] + Co2+ [cytosol]. cobalt (Co+2) transport out via proton antiport (periplasm), no gene assigned.
- H+ [extracellular] + Nitrite [extracellular] + 3 methymenaquinol 7 [extracellular] <-> 2 H2O [cytosol] + NH3 [cytosol] + 3 methylmenaquinone 7 [cytosol]. Nitrite Reductase (EC 1.7.2.2), no gene assigned.
- Ca2+ [extracellular] <-> Ca2+ [cytosol]. calcium (Ca+2) transport via diffusion (extracellular to periplasm), no gene assigned.
- 3MOP [extracellular] <-> 3MOP [cytosol]. 3Mop Reversible Trasport, no gene assigned.
- Dethiobiotin [extracellular] <-> Dethiobiotin [cytosol]. Transport of dethiobiotin, mitochondrial, no gene assigned.
- 2 NADPH [cytosol] + O2 [cytosol] + 14 H+ [cytosol] -> 2 H2O [extracellular] + 2 NADP [cytosol] + 12 H+ [extracellular]. Light_rxn_1, no gene assigned.
- Mn2+ [extracellular] + H+ [extracellular] <-> Mn2+ [cytosol] + H+ [cytosol]. manganese transport in via proton symport (EC 2.A.55.-.-), no gene assigned.
- L-Glutamate [extracellular] + L-Proline [extracellular] <-> L-Glutamate [cytosol] + L-Proline [cytosol]. -, no gene assigned.
- L-Lysine [extracellular] <-> L-Lysine [cytosol]. L-lysine transport via diffusion (extracellular to periplasm), no gene assigned.
- O2 [extracellular] + 4 H+ [extracellular] + 4 Fe2+ [extracellular] <-> 2 H2O [cytosol] + 4 fe3 [cytosol]. Ferric Iron Updtake (Oxidizing), Plasma Membrane, no gene assigned.
- 2 L-Methionine [extracellular] + 2 H+ [extracellular] <-> 2 L-Methionine [cytosol] + 2 H+ [cytosol]. Cotransport of L-methionine and H+, no gene assigned.
- 2 Glycine [extracellular] + 2 H+ [extracellular] <-> 2 Glycine [cytosol] + 2 H+ [cytosol]. Cotransport of L-glycine and H+, no gene assigned.
- L-Arginine [extracellular] + L-Glutamine [extracellular] <-> L-Arginine [cytosol] + L-Glutamine [cytosol]. sodium independent glutamine/arginine exchange, no gene assigned.
- 2 L-Phenylalanine [extracellular] + 2 H+ [extracellular] <-> 2 L-Phenylalanine [cytosol] + 2 H+ [cytosol]. Cotransport of L-phenylalanine and H+, no gene assigned.
- L-Tryptophan [extracellular] + H+ [extracellular] <-> L-Tryptophan [cytosol] + H+ [cytosol]. Trans-Rxnbwi-115637.Ce.Maizeexp.Trp_Trp (EC 2.A.3.1.-), no gene assigned.
- 2 L-Alanine [extracellular] + 2 H+ [extracellular] <-> 2 L-Alanine [cytosol] + 2 H+ [cytosol]. Cotransport of L-alanine and H+, no gene assigned.
- 2 Cl- [extracellular] + H+ [extracellular] <-> H+ [cytosol] + 2 Cl- [cytosol]. Chloride/Proton Antiport, no gene assigned.
- 2 H+ [extracellular] + 2 L-Histidine [extracellular] <-> 2 H+ [cytosol] + 2 L-Histidine [cytosol]. Cotransport of L-histidine and H+, no gene assigned.
- L-Valine [extracellular] + Na+ [extracellular] <-> L-Valine [cytosol] + Na+ [cytosol]. L-Valine Transport In Via Sodium Symport, no gene assigned.
- L-Aspartate [extracellular] + Na+ [extracellular] <-> L-Aspartate [cytosol] + Na+ [cytosol]. Aspartate:Na+ symporter, no gene assigned.
- L-Tyrosine [extracellular] + H+ [extracellular] <-> H+ [cytosol] + L-Tyrosine [cytosol]. Trans-Rxnbwi-115637.Ce.Maizeexp.Tyr_Tyr (EC 2.A.3.1.-), no gene assigned.
- NADP [cytosol] + D-Glucose [extracellular] <-> NADPH [cytosol] + H+ [cytosol] + Gluconolactone [cytosol]. glucose 1-dehydrogenase (NADP) extracellular, no gene assigned.
- 2 H+ [extracellular] + 2 L-Leucine [extracellular] <-> 2 H+ [cytosol] + 2 L-Leucine [cytosol]. Cotransport of L-leucine and H+, no gene assigned.
- H+ [extracellular] + L-Threonine [extracellular] <-> H+ [cytosol] + L-Threonine [cytosol]. Trans-Rxnbwi-115637.Ce.Maizeexp.Thr_Thr, no gene assigned.
- O2 [extracellular] <-> O2 [cytosol]. Trans-Rxnavi-26568.Ce, no gene assigned.
- 2 H+ [extracellular] + 2 L-Cysteine [extracellular] <-> 2 H+ [cytosol] + 2 L-Cysteine [cytosol]. Cotransport of L-cysteine and H+, no gene assigned.
- L-Asparagine [extracellular] <-> L-Asparagine [cytosol]. Trans-Rxnbwi-115362.Ce.Maizeexp.Asn_Asn, no gene assigned.
- L-Isoleucine [extracellular] + Na+ [extracellular] <-> L-Isoleucine [cytosol] + Na+ [cytosol]. L-Isoleucine Transport In Via Sodium Symport, no gene assigned.
- 2 L-Serine [extracellular] + 2 H+ [extracellular] <-> 2 L-Serine [cytosol] + 2 H+ [cytosol]. Cotransport of L-serine and H+, no gene assigned.